AGORA2 Enterococcus faecalis ATCC 27959: Reactions with no subsystem
Organism: Enterococcus faecalis ATCC 27959
16 reactions and 18 genes.

reaction | equation | compartment | EC | gene rule | PMID
ATPS4: ATP synthase (four protons for one ATP) | ADP [cytosol] + 4 H+ [extracellular space] + phosphate [cytosol] → ATP [cytosol] + H2O [cytosol] + 3 H+ [cytosol] | several | 3.6.3.14 | unknown gene and UOA_RS12880 and UOA_RS12865 and unknown genes and (WP_002356559.1 or UOA_RS12860) and UOA_RS12870 and UOA_RS12875 | -
CYTBD: cytochrome oxidase bd (ubiquinol-8: 2 protons) | 2 H+ [cytosol] + 0.5 O2 [cytosol] + Ubiquinol-8 [cytosol] → H2O [cytosol] + 2 H+ [extracellular space] + Ubiquinone-8 [cytosol] | several | 1.10.3.14 | 1158676.3.1553_19.peg or 1158676.3.1554.peg | -
FE2DH: Fe2 NAD oxidoreductase | 2 Fe2+ + H+ + NAD+ ⇌ 2 Fe3+ + NADH | cytosol | - | UOA_RS15985 | -
bio1 | 0.0030965 10-Formyltetrahydrofolate + 0.0030965 2-Demethylmenaquinone 8 + 0.0030965 5-Methyltetrahydrofolate + 0.0030965 acyl carrier protein + 0.025011 Peptidoglycan polymer (n subunits) + 0.0030965 Adenosylcobalamin + 0.42793 L-alanine + 0.0030965 S-Adenosyl-L-methionine + 0.2467 L-arginine + 0.20083 L-asparagine + 0.20083 L-aspartate + 40.1102 ATP + 0.0030965 calcium(2+) + 0.0030965 Chloride + 0.010648 cardiolipin (tetraoctadecanoyl, n-C18:0) + 0.010648 cardiolipin (14-methyl-hexadecanoyl, anteiso-C17) + 0.010648 cardiolipin (15-methyl-hexadecanoyl, iso-C17) + 0.0030965 CoA + 0.0030965 Co2+ + 0.084104 CTP + 0.0030965 Cu2+ + 0.076147 L-cysteine + 0.019932 dATP + 0.012113 dCTP + 0.012113 dGTP + DNA replication + 0.019932 dTTP + 0.0030965 FAD + 0.0030965 Fe2+ + 0.0030965 Fe3+ + 0.21909 L-glutamine + 0.21909 L-glutamate + 0.50987 Glycine + 0.001806 glycerol teichoic acid (n=45), linked, unsubstituted + 0.001806 glycerol teichoic acid (n=45), linked, D-ala substituted + 0.001806 glycerol teichoic acid (n=45), linked, glucose substituted + 0.0030965 Reduced glutathione + 0.13541 GTP + 35.5403 H2O + 0.079264 L-histidine + 0.2418 L-isoleucine + 0.0030965 potassium + 0.37539 L-leucine + 0.28544 L-lysine + 0.1278 L-methionine + 0.0030965 magnesium + 0.0030965 Mn2+ + 0.0030965 Menaquinone 8 + 0.0030965 NAD+ + 0.0030965 NADP+ + 0.010648 phosphatidylethanolamine (dioctadecanoyl, n-C18:0) + 0.010648 Phosphatidylethanolamine (14-methyl-hexadecanoyl, anteiso-C17) + 0.010648 Phosphatidylethanolamine (15-methyl-hexadecanoyl, iso-C17) + 0.010648 Phosphatidylglycerol (dioctadecanoyl, n-C18:0) + 0.010648 Phosphatidylglycerol (14-methyl-hexadecanoyl, anteiso-C17) + 0.010648 Phosphatidylglycerol (15-methyl-hexadecanoyl, iso-C17) + 0.15452 L-phenylalanine + 0.0030965 Protoheme + 0.18435 L-proline + Protein biosynthesis + 0.0030965 Putrescine + 0.0030965 Pyridoxal 5-phosphate + 0.0030965 Ubiquinone-8 + 0.0030965 Riboflavin + RNA transcription + 0.17946 L-serine + 0.0030965 Siroheme + 0.0030965 sulfate + 0.0030965 Spermidine + 0.001885 minor teichoic acid (acetylgalactosamine glucose phosphate, n=30) + 0.0030965 5,6,7,8-Tetrahydrofolate + 0.0030965 Thiamine diphosphate + 0.21107 L-threonine + 0.047202 L-tryptophan + 0.12068 L-tyrosine + 0.025011 Undecaprenyl diphosphate + 0.090832 UTP + 0.35223 L-valine + 0.0030965 Zinc → 0.025011 Peptidoglycan polymer (n-1 subunits) + 40 ADP + 0.0030965 apoprotein + Produced biomass + 0.0030965 Cobinamide + 0.0030965 5,6-Dimethylbenzimidazole + 40 H+ + 39.9969 phosphate + 0.48461 Diphosphate | cytosol | - | - | -
FLVRx: flavin reductase (NAD) | H+ + NADH + Riboflavin → NAD+ + Reduced riboflavin | cytosol | 1.5.1.36, 1.5.1.41 | UOA_RS06430 | -
FRDO: frdo | Reduced ferredoxin + NADP+ → Oxidized ferredoxin + H+ + NADPH | cytosol | 1.18.1.2 | WP_002368301.1 | -
HYD1: hydrogenase (ubiquinone-8: 2 protons) | Hydrogen [cytosol] + 2 H+ [cytosol] + Ubiquinone-8 [cytosol] → 2 H+ [extracellular space] + Ubiquinol-8 [cytosol] | several | 1.12.99.6 | unknown genes and (UOA_RS11255 or WP_002356974.1) and unknown genes | -
NADH5: NADH dehydrogenase (ubiquinone-8 ) | H+ + NADH + Ubiquinone-8 → NAD+ + Ubiquinol-8 | cytosol | 1.6.5.3 | UOA_RS03785 or WP_002354747.1 or UOA_RS11225 or WP_002360017.1 | -
NADH6: NADH dehydrogenase (ubiquinone-8 & 3.5 protons) | 4.5 H+ [cytosol] + NADH [cytosol] + Ubiquinone-8 [cytosol] → 3.5 H+ [extracellular space] + NAD+ [cytosol] + Ubiquinol-8 [cytosol] | several | 1.6.5.3 | WP_002361833.1 | -
CYTBD2: cytochrome oxidase bd (menaquinol-8: 2 protons) | 2 H+ [cytosol] + Menaquinol 8 [cytosol] + 0.5 O2 [cytosol] → H2O [cytosol] + 2 H+ [extracellular space] + Menaquinone 8 [cytosol] | several | 1.10.3.12 | 1158676.3.1553_19.peg or 1158676.3.1554.peg | -
NADH10: NADH dehydrogenase (menaquinone-8 & 0 protons) | H+ + Menaquinone 8 + NADH → Menaquinol 8 + NAD+ | cytosol | 1.6.5.3 | WP_002354747.1 or UOA_RS03785 or WP_002360017.1 or UOA_RS11225 | -
TMAOR1: Trimethylamine N-oxide reductase (menaquinol 8) | H+ + Menaquinol 8 + Trimethylamine N-oxide → H2O + Menaquinone 8 + trimethylamine | cytosol | 1.6.6.9 | - | -
NADH7: NADH dehydrogenase (menaquinone-8 & 2 protons) | 3 H+ [cytosol] + Menaquinone 8 [cytosol] + NADH [cytosol] → 2 H+ [extracellular space] + Menaquinol 8 [cytosol] + NAD+ [cytosol] | several | 1.6.5.3 | WP_002361833.1 | -
NADH8: NADH dehydrogenase (demethylmenaquinone-8 & 2.8 protons) | 2-Demethylmenaquinone 8 [cytosol] + 3.8 H+ [cytosol] + NADH [cytosol] → 2-Demethylmenaquinol 8 [cytosol] + 2.8 H+ [extracellular space] + NAD+ [cytosol] | several | 1.6.5.3 | WP_002361833.1 | -
TMAOR2: Trimethylamine N-oxide reductase (demethylmenaquinol 8) | 2-Demethylmenaquinol 8 + H+ + Trimethylamine N-oxide → 2-Demethylmenaquinone 8 + H2O + trimethylamine | cytosol | 1.6.6.9 | - | -
NADH9: NADH dehydrogenase (demethylmenaquinone-8 & 0 protons) | 2-Demethylmenaquinone 8 + H+ + NADH → 2-Demethylmenaquinol 8 + NAD+ | cytosol | 1.6.5.3 | WP_002354747.1 or UOA_RS03785 or WP_002360017.1 or UOA_RS11225 | -